Vitamin E metabolism in Homo sapiens (part 1 of 4)
Subsystem of ecModel_batch (SysBioChalmers/EnzymeConstrained_humanModels), a genome-scale metabolic model of Homo sapiens. It holds 493 reactions and 58 genes.

- 13-carboxy-gamma-tocotrienol + ATP + CoA + 3 H+ + H2O + NAD+ + O2 → 11-carboxy-gamma-tocotrienol + AMP + H2O2 + NADH + PPi + propanoyl-CoA in the mitochondria. HMR_6447, no gene assigned.
- 11-carboxy-gamma-tocotrienol + ATP + CoA + H+ + H2O + NAD+ + O2 → pmet_HMR_6448 in the mitochondria. (arm), encoded by ACAA1 or HSD17B10 or HADHA or ACOX3 or ACOT7 or ACOT8 or DECR1 or ACOT2 or ECHS1 or SLC27A1 or HSD17B4 or BAAT or HADHB or HADH or SLC27A2 or SLC27A3 or AASDH or ACOX1 or ACSF2 or SLC27A4 or ACAA2 or ECI1 or ACSF3 or ACOT4 or ACOT1 or ECI2 or AMACR or DECR2.
- 1.8769e-05 prot_P09110 [extracellular] + pmet_HMR_6448 [mitochondria] → 9-carboxy-gamma-tocotrienol [mitochondria] + acetyl-CoA [mitochondria] + AMP [mitochondria] + H2O2 [mitochondria] + NADH [mitochondria] + PPi [mitochondria]. (No1), encoded by ACAA1.
- 9-carboxy-gamma-tocotrienol + ATP + CoA + 3 H+ + H2O + NAD+ + O2 → pmet_HMR_6450 in the mitochondria. (arm), encoded by ACAA1 or HSD17B10 or HADHA or ACOX3 or ACOT7 or ACOT8 or ACOT2 or ECHS1 or SLC27A1 or HSD17B4 or BAAT or HADHB or HADH or SLC27A2 or SLC27A3 or AASDH or ACOX1 or ACSF2 or SLC27A4 or ACAA2 or ACSF3 or ACOT4 or ACOT1 or AMACR or ENSG00000263163 or ENSG00000276559.
- 1.8769e-05 prot_P09110 [extracellular] + pmet_HMR_6450 [mitochondria] → 7-carboxy-gamma-tocotrienol [mitochondria] + AMP [mitochondria] + H2O2 [mitochondria] + NADH [mitochondria] + PPi [mitochondria] + propanoyl-CoA [mitochondria]. (No1), encoded by ACAA1.
- 7-carboxy-gamma-tocotrienol + ATP + CoA + 3 H+ + H2O + NAD+ + O2 → pmet_HMR_6451 in the mitochondria. (arm), encoded by ACAA1 or HSD17B10 or HADHA or ACOX3 or ACOT7 or ACOT8 or DECR1 or ACOT2 or ECHS1 or SLC27A1 or HSD17B4 or BAAT or HADHB or HADH or SLC27A2 or SLC27A3 or AASDH or ACOX1 or ACSF2 or SLC27A4 or ACAA2 or ECI1 or ACSF3 or ACOT4 or ACOT1 or ECI2 or AMACR or DECR2 or ENSG00000263163 or ENSG00000274296 or ENSG00000276559.
- 1.8769e-05 prot_P09110 [extracellular] + pmet_HMR_6451 [mitochondria] → 5-carboxy-gamma-chromanol [mitochondria] + acetyl-CoA [mitochondria] + AMP [mitochondria] + H2O2 [mitochondria] + NADH [mitochondria] + PPi [mitochondria]. (No1), encoded by ACAA1.
- 5-carboxy-gamma-chromanol + ATP + CoA + H+ + H2O + NAD+ + O2 → pmet_HMR_6453 in the mitochondria. (arm), encoded by ACAA1 or HSD17B10 or HADHA or ACOX3 or ACOT7 or ACOT8 or ACOT2 or ECHS1 or SLC27A1 or HSD17B4 or BAAT or HADHB or HADH or SLC27A2 or SLC27A3 or AASDH or ACOX1 or ACSF2 or SLC27A4 or ACAA2 or ACSF3 or ACOT4 or ACOT1 or AMACR or ENSG00000263163 or ENSG00000276559.
- 1.8769e-05 prot_P09110 [extracellular] + pmet_HMR_6453 [mitochondria] → AMP [mitochondria] + gamma-carboxyethyl-hydroxychroman [mitochondria] + H2O2 [mitochondria] + NADH [mitochondria] + PPi [mitochondria] + propanoyl-CoA [mitochondria]. (No1), encoded by ACAA1.
- 1.5288e-07 prot_Q99714 [extracellular] + pmet_HMR_6453 [mitochondria] → AMP [mitochondria] + gamma-carboxyethyl-hydroxychroman [mitochondria] + H2O2 [mitochondria] + NADH [mitochondria] + PPi [mitochondria] + propanoyl-CoA [mitochondria]. (No2), encoded by HSD17B10.
- 2.3837e-06 prot_P40939 [extracellular] + pmet_HMR_6453 [mitochondria] → AMP [mitochondria] + gamma-carboxyethyl-hydroxychroman [mitochondria] + H2O2 [mitochondria] + NADH [mitochondria] + PPi [mitochondria] + propanoyl-CoA [mitochondria]. (No3), encoded by HADHA.
- 12.8601 prot_O15254 [extracellular] + pmet_HMR_6453 [mitochondria] → AMP [mitochondria] + gamma-carboxyethyl-hydroxychroman [mitochondria] + H2O2 [mitochondria] + NADH [mitochondria] + PPi [mitochondria] + propanoyl-CoA [mitochondria]. (No4), encoded by ACOX3.
- 8.4175e-07 prot_O00154 [extracellular] + pmet_HMR_6453 [mitochondria] → AMP [mitochondria] + gamma-carboxyethyl-hydroxychroman [mitochondria] + H2O2 [mitochondria] + NADH [mitochondria] + PPi [mitochondria] + propanoyl-CoA [mitochondria]. (No5), encoded by ACOT7.
- 1.5964e-07 prot_O14734 [extracellular] + pmet_HMR_6453 [mitochondria] → AMP [mitochondria] + gamma-carboxyethyl-hydroxychroman [mitochondria] + H2O2 [mitochondria] + NADH [mitochondria] + PPi [mitochondria] + propanoyl-CoA [mitochondria]. (No6), encoded by ACOT8.
- 8.4175e-07 prot_P49753 [extracellular] + pmet_HMR_6453 [mitochondria] → AMP [mitochondria] + gamma-carboxyethyl-hydroxychroman [mitochondria] + H2O2 [mitochondria] + NADH [mitochondria] + PPi [mitochondria] + propanoyl-CoA [mitochondria]. (No7), encoded by ACOT2.
- 4.9017e-08 prot_P30084 [extracellular] + pmet_HMR_6453 [mitochondria] → AMP [mitochondria] + gamma-carboxyethyl-hydroxychroman [mitochondria] + H2O2 [mitochondria] + NADH [mitochondria] + PPi [mitochondria] + propanoyl-CoA [mitochondria]. (No8), encoded by ECHS1.
- 4.6296e-05 prot_Q6PCB7 [extracellular] + pmet_HMR_6453 [mitochondria] → AMP [mitochondria] + gamma-carboxyethyl-hydroxychroman [mitochondria] + H2O2 [mitochondria] + NADH [mitochondria] + PPi [mitochondria] + propanoyl-CoA [mitochondria]. (No9), encoded by SLC27A1.
- 1.4172e-06 prot_P51659 [extracellular] + pmet_HMR_6453 [mitochondria] → AMP [mitochondria] + gamma-carboxyethyl-hydroxychroman [mitochondria] + H2O2 [mitochondria] + NADH [mitochondria] + PPi [mitochondria] + propanoyl-CoA [mitochondria]. (No10), encoded by HSD17B4.
- 8.4175e-07 prot_Q14032 [extracellular] + pmet_HMR_6453 [mitochondria] → AMP [mitochondria] + gamma-carboxyethyl-hydroxychroman [mitochondria] + H2O2 [mitochondria] + NADH [mitochondria] + PPi [mitochondria] + propanoyl-CoA [mitochondria]. (No11), encoded by BAAT.
- 1.8769e-05 prot_P55084 [extracellular] + pmet_HMR_6453 [mitochondria] → AMP [mitochondria] + gamma-carboxyethyl-hydroxychroman [mitochondria] + H2O2 [mitochondria] + NADH [mitochondria] + PPi [mitochondria] + propanoyl-CoA [mitochondria]. (No12), encoded by HADHB.
- 1.5288e-07 prot_Q16836 [extracellular] + pmet_HMR_6453 [mitochondria] → AMP [mitochondria] + gamma-carboxyethyl-hydroxychroman [mitochondria] + H2O2 [mitochondria] + NADH [mitochondria] + PPi [mitochondria] + propanoyl-CoA [mitochondria]. (No13), encoded by HADH.
- 0.0095785 prot_O14975 [extracellular] + pmet_HMR_6453 [mitochondria] → AMP [mitochondria] + gamma-carboxyethyl-hydroxychroman [mitochondria] + H2O2 [mitochondria] + NADH [mitochondria] + PPi [mitochondria] + propanoyl-CoA [mitochondria]. (No14), encoded by SLC27A2.
- 4.6296e-05 prot_Q5K4L6 [extracellular] + pmet_HMR_6453 [mitochondria] → AMP [mitochondria] + gamma-carboxyethyl-hydroxychroman [mitochondria] + H2O2 [mitochondria] + NADH [mitochondria] + PPi [mitochondria] + propanoyl-CoA [mitochondria]. (No15), encoded by SLC27A3.
- 4.6296e-05 prot_Q4L235 [extracellular] + pmet_HMR_6453 [mitochondria] → AMP [mitochondria] + gamma-carboxyethyl-hydroxychroman [mitochondria] + H2O2 [mitochondria] + NADH [mitochondria] + PPi [mitochondria] + propanoyl-CoA [mitochondria]. (No16), encoded by AASDH.
- 12.8601 prot_Q15067 [extracellular] + pmet_HMR_6453 [mitochondria] → AMP [mitochondria] + gamma-carboxyethyl-hydroxychroman [mitochondria] + H2O2 [mitochondria] + NADH [mitochondria] + PPi [mitochondria] + propanoyl-CoA [mitochondria]. (No17), encoded by ACOX1.
- 4.6296e-05 prot_Q96CM8 [extracellular] + pmet_HMR_6453 [mitochondria] → AMP [mitochondria] + gamma-carboxyethyl-hydroxychroman [mitochondria] + H2O2 [mitochondria] + NADH [mitochondria] + PPi [mitochondria] + propanoyl-CoA [mitochondria]. (No18), encoded by ACSF2.
- 4.6296e-05 prot_Q6P1M0 [extracellular] + pmet_HMR_6453 [mitochondria] → AMP [mitochondria] + gamma-carboxyethyl-hydroxychroman [mitochondria] + H2O2 [mitochondria] + NADH [mitochondria] + PPi [mitochondria] + propanoyl-CoA [mitochondria]. (No19), encoded by SLC27A4.
- 1.8769e-05 prot_P42765 [extracellular] + pmet_HMR_6453 [mitochondria] → AMP [mitochondria] + gamma-carboxyethyl-hydroxychroman [mitochondria] + H2O2 [mitochondria] + NADH [mitochondria] + PPi [mitochondria] + propanoyl-CoA [mitochondria]. (No20), encoded by ACAA2.
- 4.6296e-05 prot_Q4G176 [extracellular] + pmet_HMR_6453 [mitochondria] → AMP [mitochondria] + gamma-carboxyethyl-hydroxychroman [mitochondria] + H2O2 [mitochondria] + NADH [mitochondria] + PPi [mitochondria] + propanoyl-CoA [mitochondria]. (No21), encoded by ACSF3.
- 8.4175e-07 prot_Q8N9L9 [extracellular] + pmet_HMR_6453 [mitochondria] → AMP [mitochondria] + gamma-carboxyethyl-hydroxychroman [mitochondria] + H2O2 [mitochondria] + NADH [mitochondria] + PPi [mitochondria] + propanoyl-CoA [mitochondria]. (No22), encoded by ACOT4.
- 8.4175e-07 prot_Q86TX2 [extracellular] + pmet_HMR_6453 [mitochondria] → AMP [mitochondria] + gamma-carboxyethyl-hydroxychroman [mitochondria] + H2O2 [mitochondria] + NADH [mitochondria] + PPi [mitochondria] + propanoyl-CoA [mitochondria]. (No23), encoded by ACOT1.
- 4.5612e-06 prot_Q9UHK6 [extracellular] + pmet_HMR_6453 [mitochondria] → AMP [mitochondria] + gamma-carboxyethyl-hydroxychroman [mitochondria] + H2O2 [mitochondria] + NADH [mitochondria] + PPi [mitochondria] + propanoyl-CoA [mitochondria]. (No24), encoded by AMACR.
- 1.5288e-07 prot_Q99714 [extracellular] + pmet_HMR_6451 [mitochondria] → 5-carboxy-gamma-chromanol [mitochondria] + acetyl-CoA [mitochondria] + AMP [mitochondria] + H2O2 [mitochondria] + NADH [mitochondria] + PPi [mitochondria]. (No2), encoded by HSD17B10.
- 2.3837e-06 prot_P40939 [extracellular] + pmet_HMR_6451 [mitochondria] → 5-carboxy-gamma-chromanol [mitochondria] + acetyl-CoA [mitochondria] + AMP [mitochondria] + H2O2 [mitochondria] + NADH [mitochondria] + PPi [mitochondria]. (No3), encoded by HADHA.
- 12.8601 prot_O15254 [extracellular] + pmet_HMR_6451 [mitochondria] → 5-carboxy-gamma-chromanol [mitochondria] + acetyl-CoA [mitochondria] + AMP [mitochondria] + H2O2 [mitochondria] + NADH [mitochondria] + PPi [mitochondria]. (No4), encoded by ACOX3.
- 8.4175e-07 prot_O00154 [extracellular] + pmet_HMR_6451 [mitochondria] → 5-carboxy-gamma-chromanol [mitochondria] + acetyl-CoA [mitochondria] + AMP [mitochondria] + H2O2 [mitochondria] + NADH [mitochondria] + PPi [mitochondria]. (No5), encoded by ACOT7.
- 1.5964e-07 prot_O14734 [extracellular] + pmet_HMR_6451 [mitochondria] → 5-carboxy-gamma-chromanol [mitochondria] + acetyl-CoA [mitochondria] + AMP [mitochondria] + H2O2 [mitochondria] + NADH [mitochondria] + PPi [mitochondria]. (No6), encoded by ACOT8.
- 6.4094e-05 prot_Q16698 [extracellular] + pmet_HMR_6451 [mitochondria] → 5-carboxy-gamma-chromanol [mitochondria] + acetyl-CoA [mitochondria] + AMP [mitochondria] + H2O2 [mitochondria] + NADH [mitochondria] + PPi [mitochondria]. (No7), encoded by DECR1.
- 8.4175e-07 prot_P49753 [extracellular] + pmet_HMR_6451 [mitochondria] → 5-carboxy-gamma-chromanol [mitochondria] + acetyl-CoA [mitochondria] + AMP [mitochondria] + H2O2 [mitochondria] + NADH [mitochondria] + PPi [mitochondria]. (No8), encoded by ACOT2.
- 4.9017e-08 prot_P30084 [extracellular] + pmet_HMR_6451 [mitochondria] → 5-carboxy-gamma-chromanol [mitochondria] + acetyl-CoA [mitochondria] + AMP [mitochondria] + H2O2 [mitochondria] + NADH [mitochondria] + PPi [mitochondria]. (No9), encoded by ECHS1.
- 4.6296e-05 prot_Q6PCB7 [extracellular] + pmet_HMR_6451 [mitochondria] → 5-carboxy-gamma-chromanol [mitochondria] + acetyl-CoA [mitochondria] + AMP [mitochondria] + H2O2 [mitochondria] + NADH [mitochondria] + PPi [mitochondria]. (No10), encoded by SLC27A1.
- 1.4172e-06 prot_P51659 [extracellular] + pmet_HMR_6451 [mitochondria] → 5-carboxy-gamma-chromanol [mitochondria] + acetyl-CoA [mitochondria] + AMP [mitochondria] + H2O2 [mitochondria] + NADH [mitochondria] + PPi [mitochondria]. (No11), encoded by HSD17B4.
- 8.4175e-07 prot_Q14032 [extracellular] + pmet_HMR_6451 [mitochondria] → 5-carboxy-gamma-chromanol [mitochondria] + acetyl-CoA [mitochondria] + AMP [mitochondria] + H2O2 [mitochondria] + NADH [mitochondria] + PPi [mitochondria]. (No12), encoded by BAAT.
- 1.8769e-05 prot_P55084 [extracellular] + pmet_HMR_6451 [mitochondria] → 5-carboxy-gamma-chromanol [mitochondria] + acetyl-CoA [mitochondria] + AMP [mitochondria] + H2O2 [mitochondria] + NADH [mitochondria] + PPi [mitochondria]. (No13), encoded by HADHB.
- 1.5288e-07 prot_Q16836 [extracellular] + pmet_HMR_6451 [mitochondria] → 5-carboxy-gamma-chromanol [mitochondria] + acetyl-CoA [mitochondria] + AMP [mitochondria] + H2O2 [mitochondria] + NADH [mitochondria] + PPi [mitochondria]. (No14), encoded by HADH.
- 0.0095785 prot_O14975 [extracellular] + pmet_HMR_6451 [mitochondria] → 5-carboxy-gamma-chromanol [mitochondria] + acetyl-CoA [mitochondria] + AMP [mitochondria] + H2O2 [mitochondria] + NADH [mitochondria] + PPi [mitochondria]. (No15), encoded by SLC27A2.
- 4.6296e-05 prot_Q5K4L6 [extracellular] + pmet_HMR_6451 [mitochondria] → 5-carboxy-gamma-chromanol [mitochondria] + acetyl-CoA [mitochondria] + AMP [mitochondria] + H2O2 [mitochondria] + NADH [mitochondria] + PPi [mitochondria]. (No16), encoded by SLC27A3.
- 4.6296e-05 prot_Q4L235 [extracellular] + pmet_HMR_6451 [mitochondria] → 5-carboxy-gamma-chromanol [mitochondria] + acetyl-CoA [mitochondria] + AMP [mitochondria] + H2O2 [mitochondria] + NADH [mitochondria] + PPi [mitochondria]. (No17), encoded by AASDH.
- 12.8601 prot_Q15067 [extracellular] + pmet_HMR_6451 [mitochondria] → 5-carboxy-gamma-chromanol [mitochondria] + acetyl-CoA [mitochondria] + AMP [mitochondria] + H2O2 [mitochondria] + NADH [mitochondria] + PPi [mitochondria]. (No18), encoded by ACOX1.
- 4.6296e-05 prot_Q96CM8 [extracellular] + pmet_HMR_6451 [mitochondria] → 5-carboxy-gamma-chromanol [mitochondria] + acetyl-CoA [mitochondria] + AMP [mitochondria] + H2O2 [mitochondria] + NADH [mitochondria] + PPi [mitochondria]. (No19), encoded by ACSF2.
- 4.6296e-05 prot_Q6P1M0 [extracellular] + pmet_HMR_6451 [mitochondria] → 5-carboxy-gamma-chromanol [mitochondria] + acetyl-CoA [mitochondria] + AMP [mitochondria] + H2O2 [mitochondria] + NADH [mitochondria] + PPi [mitochondria]. (No20), encoded by SLC27A4.
- 1.8769e-05 prot_P42765 [extracellular] + pmet_HMR_6451 [mitochondria] → 5-carboxy-gamma-chromanol [mitochondria] + acetyl-CoA [mitochondria] + AMP [mitochondria] + H2O2 [mitochondria] + NADH [mitochondria] + PPi [mitochondria]. (No21), encoded by ACAA2.
- 1.0175e-05 prot_P42126 [extracellular] + pmet_HMR_6451 [mitochondria] → 5-carboxy-gamma-chromanol [mitochondria] + acetyl-CoA [mitochondria] + AMP [mitochondria] + H2O2 [mitochondria] + NADH [mitochondria] + PPi [mitochondria]. (No22), encoded by ECI1.
- 4.6296e-05 prot_Q4G176 [extracellular] + pmet_HMR_6451 [mitochondria] → 5-carboxy-gamma-chromanol [mitochondria] + acetyl-CoA [mitochondria] + AMP [mitochondria] + H2O2 [mitochondria] + NADH [mitochondria] + PPi [mitochondria]. (No23), encoded by ACSF3.
- 8.4175e-07 prot_Q8N9L9 [extracellular] + pmet_HMR_6451 [mitochondria] → 5-carboxy-gamma-chromanol [mitochondria] + acetyl-CoA [mitochondria] + AMP [mitochondria] + H2O2 [mitochondria] + NADH [mitochondria] + PPi [mitochondria]. (No24), encoded by ACOT4.
- 8.4175e-07 prot_Q86TX2 [extracellular] + pmet_HMR_6451 [mitochondria] → 5-carboxy-gamma-chromanol [mitochondria] + acetyl-CoA [mitochondria] + AMP [mitochondria] + H2O2 [mitochondria] + NADH [mitochondria] + PPi [mitochondria]. (No25), encoded by ACOT1.
- 1.0175e-05 prot_O75521 [extracellular] + pmet_HMR_6451 [mitochondria] → 5-carboxy-gamma-chromanol [mitochondria] + acetyl-CoA [mitochondria] + AMP [mitochondria] + H2O2 [mitochondria] + NADH [mitochondria] + PPi [mitochondria]. (No26), encoded by ECI2.
- 4.5612e-06 prot_Q9UHK6 [extracellular] + pmet_HMR_6451 [mitochondria] → 5-carboxy-gamma-chromanol [mitochondria] + acetyl-CoA [mitochondria] + AMP [mitochondria] + H2O2 [mitochondria] + NADH [mitochondria] + PPi [mitochondria]. (No27), encoded by AMACR.
- 6.4094e-05 prot_Q9NUI1 [extracellular] + pmet_HMR_6451 [mitochondria] → 5-carboxy-gamma-chromanol [mitochondria] + acetyl-CoA [mitochondria] + AMP [mitochondria] + H2O2 [mitochondria] + NADH [mitochondria] + PPi [mitochondria]. (No28), encoded by DECR2.
- 1.5288e-07 prot_Q99714 [extracellular] + pmet_HMR_6450 [mitochondria] → 7-carboxy-gamma-tocotrienol [mitochondria] + AMP [mitochondria] + H2O2 [mitochondria] + NADH [mitochondria] + PPi [mitochondria] + propanoyl-CoA [mitochondria]. (No2), encoded by HSD17B10.
- 2.3837e-06 prot_P40939 [extracellular] + pmet_HMR_6450 [mitochondria] → 7-carboxy-gamma-tocotrienol [mitochondria] + AMP [mitochondria] + H2O2 [mitochondria] + NADH [mitochondria] + PPi [mitochondria] + propanoyl-CoA [mitochondria]. (No3), encoded by HADHA.
- 12.8601 prot_O15254 [extracellular] + pmet_HMR_6450 [mitochondria] → 7-carboxy-gamma-tocotrienol [mitochondria] + AMP [mitochondria] + H2O2 [mitochondria] + NADH [mitochondria] + PPi [mitochondria] + propanoyl-CoA [mitochondria]. (No4), encoded by ACOX3.
- 8.4175e-07 prot_O00154 [extracellular] + pmet_HMR_6450 [mitochondria] → 7-carboxy-gamma-tocotrienol [mitochondria] + AMP [mitochondria] + H2O2 [mitochondria] + NADH [mitochondria] + PPi [mitochondria] + propanoyl-CoA [mitochondria]. (No5), encoded by ACOT7.
- 1.5964e-07 prot_O14734 [extracellular] + pmet_HMR_6450 [mitochondria] → 7-carboxy-gamma-tocotrienol [mitochondria] + AMP [mitochondria] + H2O2 [mitochondria] + NADH [mitochondria] + PPi [mitochondria] + propanoyl-CoA [mitochondria]. (No6), encoded by ACOT8.
- 8.4175e-07 prot_P49753 [extracellular] + pmet_HMR_6450 [mitochondria] → 7-carboxy-gamma-tocotrienol [mitochondria] + AMP [mitochondria] + H2O2 [mitochondria] + NADH [mitochondria] + PPi [mitochondria] + propanoyl-CoA [mitochondria]. (No7), encoded by ACOT2.
- 4.9017e-08 prot_P30084 [extracellular] + pmet_HMR_6450 [mitochondria] → 7-carboxy-gamma-tocotrienol [mitochondria] + AMP [mitochondria] + H2O2 [mitochondria] + NADH [mitochondria] + PPi [mitochondria] + propanoyl-CoA [mitochondria]. (No8), encoded by ECHS1.
- 4.6296e-05 prot_Q6PCB7 [extracellular] + pmet_HMR_6450 [mitochondria] → 7-carboxy-gamma-tocotrienol [mitochondria] + AMP [mitochondria] + H2O2 [mitochondria] + NADH [mitochondria] + PPi [mitochondria] + propanoyl-CoA [mitochondria]. (No9), encoded by SLC27A1.
- 1.4172e-06 prot_P51659 [extracellular] + pmet_HMR_6450 [mitochondria] → 7-carboxy-gamma-tocotrienol [mitochondria] + AMP [mitochondria] + H2O2 [mitochondria] + NADH [mitochondria] + PPi [mitochondria] + propanoyl-CoA [mitochondria]. (No10), encoded by HSD17B4.
- 8.4175e-07 prot_Q14032 [extracellular] + pmet_HMR_6450 [mitochondria] → 7-carboxy-gamma-tocotrienol [mitochondria] + AMP [mitochondria] + H2O2 [mitochondria] + NADH [mitochondria] + PPi [mitochondria] + propanoyl-CoA [mitochondria]. (No11), encoded by BAAT.
- 1.8769e-05 prot_P55084 [extracellular] + pmet_HMR_6450 [mitochondria] → 7-carboxy-gamma-tocotrienol [mitochondria] + AMP [mitochondria] + H2O2 [mitochondria] + NADH [mitochondria] + PPi [mitochondria] + propanoyl-CoA [mitochondria]. (No12), encoded by HADHB.
- 1.5288e-07 prot_Q16836 [extracellular] + pmet_HMR_6450 [mitochondria] → 7-carboxy-gamma-tocotrienol [mitochondria] + AMP [mitochondria] + H2O2 [mitochondria] + NADH [mitochondria] + PPi [mitochondria] + propanoyl-CoA [mitochondria]. (No13), encoded by HADH.
- 0.0095785 prot_O14975 [extracellular] + pmet_HMR_6450 [mitochondria] → 7-carboxy-gamma-tocotrienol [mitochondria] + AMP [mitochondria] + H2O2 [mitochondria] + NADH [mitochondria] + PPi [mitochondria] + propanoyl-CoA [mitochondria]. (No14), encoded by SLC27A2.
- 4.6296e-05 prot_Q5K4L6 [extracellular] + pmet_HMR_6450 [mitochondria] → 7-carboxy-gamma-tocotrienol [mitochondria] + AMP [mitochondria] + H2O2 [mitochondria] + NADH [mitochondria] + PPi [mitochondria] + propanoyl-CoA [mitochondria]. (No15), encoded by SLC27A3.
- 4.6296e-05 prot_Q4L235 [extracellular] + pmet_HMR_6450 [mitochondria] → 7-carboxy-gamma-tocotrienol [mitochondria] + AMP [mitochondria] + H2O2 [mitochondria] + NADH [mitochondria] + PPi [mitochondria] + propanoyl-CoA [mitochondria]. (No16), encoded by AASDH.
- 12.8601 prot_Q15067 [extracellular] + pmet_HMR_6450 [mitochondria] → 7-carboxy-gamma-tocotrienol [mitochondria] + AMP [mitochondria] + H2O2 [mitochondria] + NADH [mitochondria] + PPi [mitochondria] + propanoyl-CoA [mitochondria]. (No17), encoded by ACOX1.
- 4.6296e-05 prot_Q96CM8 [extracellular] + pmet_HMR_6450 [mitochondria] → 7-carboxy-gamma-tocotrienol [mitochondria] + AMP [mitochondria] + H2O2 [mitochondria] + NADH [mitochondria] + PPi [mitochondria] + propanoyl-CoA [mitochondria]. (No18), encoded by ACSF2.
- 4.6296e-05 prot_Q6P1M0 [extracellular] + pmet_HMR_6450 [mitochondria] → 7-carboxy-gamma-tocotrienol [mitochondria] + AMP [mitochondria] + H2O2 [mitochondria] + NADH [mitochondria] + PPi [mitochondria] + propanoyl-CoA [mitochondria]. (No19), encoded by SLC27A4.
- 1.8769e-05 prot_P42765 [extracellular] + pmet_HMR_6450 [mitochondria] → 7-carboxy-gamma-tocotrienol [mitochondria] + AMP [mitochondria] + H2O2 [mitochondria] + NADH [mitochondria] + PPi [mitochondria] + propanoyl-CoA [mitochondria]. (No20), encoded by ACAA2.
- 4.6296e-05 prot_Q4G176 [extracellular] + pmet_HMR_6450 [mitochondria] → 7-carboxy-gamma-tocotrienol [mitochondria] + AMP [mitochondria] + H2O2 [mitochondria] + NADH [mitochondria] + PPi [mitochondria] + propanoyl-CoA [mitochondria]. (No21), encoded by ACSF3.
- 8.4175e-07 prot_Q8N9L9 [extracellular] + pmet_HMR_6450 [mitochondria] → 7-carboxy-gamma-tocotrienol [mitochondria] + AMP [mitochondria] + H2O2 [mitochondria] + NADH [mitochondria] + PPi [mitochondria] + propanoyl-CoA [mitochondria]. (No22), encoded by ACOT4.
- 8.4175e-07 prot_Q86TX2 [extracellular] + pmet_HMR_6450 [mitochondria] → 7-carboxy-gamma-tocotrienol [mitochondria] + AMP [mitochondria] + H2O2 [mitochondria] + NADH [mitochondria] + PPi [mitochondria] + propanoyl-CoA [mitochondria]. (No23), encoded by ACOT1.
- 4.5612e-06 prot_Q9UHK6 [extracellular] + pmet_HMR_6450 [mitochondria] → 7-carboxy-gamma-tocotrienol [mitochondria] + AMP [mitochondria] + H2O2 [mitochondria] + NADH [mitochondria] + PPi [mitochondria] + propanoyl-CoA [mitochondria]. (No24), encoded by AMACR.
- 1.5288e-07 prot_Q99714 [extracellular] + pmet_HMR_6448 [mitochondria] → 9-carboxy-gamma-tocotrienol [mitochondria] + acetyl-CoA [mitochondria] + AMP [mitochondria] + H2O2 [mitochondria] + NADH [mitochondria] + PPi [mitochondria]. (No2), encoded by HSD17B10.
- 2.3837e-06 prot_P40939 [extracellular] + pmet_HMR_6448 [mitochondria] → 9-carboxy-gamma-tocotrienol [mitochondria] + acetyl-CoA [mitochondria] + AMP [mitochondria] + H2O2 [mitochondria] + NADH [mitochondria] + PPi [mitochondria]. (No3), encoded by HADHA.
- 12.8601 prot_O15254 [extracellular] + pmet_HMR_6448 [mitochondria] → 9-carboxy-gamma-tocotrienol [mitochondria] + acetyl-CoA [mitochondria] + AMP [mitochondria] + H2O2 [mitochondria] + NADH [mitochondria] + PPi [mitochondria]. (No4), encoded by ACOX3.
- 8.4175e-07 prot_O00154 [extracellular] + pmet_HMR_6448 [mitochondria] → 9-carboxy-gamma-tocotrienol [mitochondria] + acetyl-CoA [mitochondria] + AMP [mitochondria] + H2O2 [mitochondria] + NADH [mitochondria] + PPi [mitochondria]. (No5), encoded by ACOT7.
- 1.5964e-07 prot_O14734 [extracellular] + pmet_HMR_6448 [mitochondria] → 9-carboxy-gamma-tocotrienol [mitochondria] + acetyl-CoA [mitochondria] + AMP [mitochondria] + H2O2 [mitochondria] + NADH [mitochondria] + PPi [mitochondria]. (No6), encoded by ACOT8.
- 6.4094e-05 prot_Q16698 [extracellular] + pmet_HMR_6448 [mitochondria] → 9-carboxy-gamma-tocotrienol [mitochondria] + acetyl-CoA [mitochondria] + AMP [mitochondria] + H2O2 [mitochondria] + NADH [mitochondria] + PPi [mitochondria]. (No7), encoded by DECR1.
- 8.4175e-07 prot_P49753 [extracellular] + pmet_HMR_6448 [mitochondria] → 9-carboxy-gamma-tocotrienol [mitochondria] + acetyl-CoA [mitochondria] + AMP [mitochondria] + H2O2 [mitochondria] + NADH [mitochondria] + PPi [mitochondria]. (No8), encoded by ACOT2.
- 4.9017e-08 prot_P30084 [extracellular] + pmet_HMR_6448 [mitochondria] → 9-carboxy-gamma-tocotrienol [mitochondria] + acetyl-CoA [mitochondria] + AMP [mitochondria] + H2O2 [mitochondria] + NADH [mitochondria] + PPi [mitochondria]. (No9), encoded by ECHS1.
- 4.6296e-05 prot_Q6PCB7 [extracellular] + pmet_HMR_6448 [mitochondria] → 9-carboxy-gamma-tocotrienol [mitochondria] + acetyl-CoA [mitochondria] + AMP [mitochondria] + H2O2 [mitochondria] + NADH [mitochondria] + PPi [mitochondria]. (No10), encoded by SLC27A1.
- 1.4172e-06 prot_P51659 [extracellular] + pmet_HMR_6448 [mitochondria] → 9-carboxy-gamma-tocotrienol [mitochondria] + acetyl-CoA [mitochondria] + AMP [mitochondria] + H2O2 [mitochondria] + NADH [mitochondria] + PPi [mitochondria]. (No11), encoded by HSD17B4.
- 8.4175e-07 prot_Q14032 [extracellular] + pmet_HMR_6448 [mitochondria] → 9-carboxy-gamma-tocotrienol [mitochondria] + acetyl-CoA [mitochondria] + AMP [mitochondria] + H2O2 [mitochondria] + NADH [mitochondria] + PPi [mitochondria]. (No12), encoded by BAAT.
- 1.8769e-05 prot_P55084 [extracellular] + pmet_HMR_6448 [mitochondria] → 9-carboxy-gamma-tocotrienol [mitochondria] + acetyl-CoA [mitochondria] + AMP [mitochondria] + H2O2 [mitochondria] + NADH [mitochondria] + PPi [mitochondria]. (No13), encoded by HADHB.
- 1.5288e-07 prot_Q16836 [extracellular] + pmet_HMR_6448 [mitochondria] → 9-carboxy-gamma-tocotrienol [mitochondria] + acetyl-CoA [mitochondria] + AMP [mitochondria] + H2O2 [mitochondria] + NADH [mitochondria] + PPi [mitochondria]. (No14), encoded by HADH.
- 0.0095785 prot_O14975 [extracellular] + pmet_HMR_6448 [mitochondria] → 9-carboxy-gamma-tocotrienol [mitochondria] + acetyl-CoA [mitochondria] + AMP [mitochondria] + H2O2 [mitochondria] + NADH [mitochondria] + PPi [mitochondria]. (No15), encoded by SLC27A2.
- 4.6296e-05 prot_Q5K4L6 [extracellular] + pmet_HMR_6448 [mitochondria] → 9-carboxy-gamma-tocotrienol [mitochondria] + acetyl-CoA [mitochondria] + AMP [mitochondria] + H2O2 [mitochondria] + NADH [mitochondria] + PPi [mitochondria]. (No16), encoded by SLC27A3.
- 4.6296e-05 prot_Q4L235 [extracellular] + pmet_HMR_6448 [mitochondria] → 9-carboxy-gamma-tocotrienol [mitochondria] + acetyl-CoA [mitochondria] + AMP [mitochondria] + H2O2 [mitochondria] + NADH [mitochondria] + PPi [mitochondria]. (No17), encoded by AASDH.
- 12.8601 prot_Q15067 [extracellular] + pmet_HMR_6448 [mitochondria] → 9-carboxy-gamma-tocotrienol [mitochondria] + acetyl-CoA [mitochondria] + AMP [mitochondria] + H2O2 [mitochondria] + NADH [mitochondria] + PPi [mitochondria]. (No18), encoded by ACOX1.
- 4.6296e-05 prot_Q96CM8 [extracellular] + pmet_HMR_6448 [mitochondria] → 9-carboxy-gamma-tocotrienol [mitochondria] + acetyl-CoA [mitochondria] + AMP [mitochondria] + H2O2 [mitochondria] + NADH [mitochondria] + PPi [mitochondria]. (No19), encoded by ACSF2.
- 4.6296e-05 prot_Q6P1M0 [extracellular] + pmet_HMR_6448 [mitochondria] → 9-carboxy-gamma-tocotrienol [mitochondria] + acetyl-CoA [mitochondria] + AMP [mitochondria] + H2O2 [mitochondria] + NADH [mitochondria] + PPi [mitochondria]. (No20), encoded by SLC27A4.
- 1.8769e-05 prot_P42765 [extracellular] + pmet_HMR_6448 [mitochondria] → 9-carboxy-gamma-tocotrienol [mitochondria] + acetyl-CoA [mitochondria] + AMP [mitochondria] + H2O2 [mitochondria] + NADH [mitochondria] + PPi [mitochondria]. (No21), encoded by ACAA2.
- 1.0175e-05 prot_P42126 [extracellular] + pmet_HMR_6448 [mitochondria] → 9-carboxy-gamma-tocotrienol [mitochondria] + acetyl-CoA [mitochondria] + AMP [mitochondria] + H2O2 [mitochondria] + NADH [mitochondria] + PPi [mitochondria]. (No22), encoded by ECI1.
- 4.6296e-05 prot_Q4G176 [extracellular] + pmet_HMR_6448 [mitochondria] → 9-carboxy-gamma-tocotrienol [mitochondria] + acetyl-CoA [mitochondria] + AMP [mitochondria] + H2O2 [mitochondria] + NADH [mitochondria] + PPi [mitochondria]. (No23), encoded by ACSF3.
- 8.4175e-07 prot_Q8N9L9 [extracellular] + pmet_HMR_6448 [mitochondria] → 9-carboxy-gamma-tocotrienol [mitochondria] + acetyl-CoA [mitochondria] + AMP [mitochondria] + H2O2 [mitochondria] + NADH [mitochondria] + PPi [mitochondria]. (No24), encoded by ACOT4.
- 8.4175e-07 prot_Q86TX2 [extracellular] + pmet_HMR_6448 [mitochondria] → 9-carboxy-gamma-tocotrienol [mitochondria] + acetyl-CoA [mitochondria] + AMP [mitochondria] + H2O2 [mitochondria] + NADH [mitochondria] + PPi [mitochondria]. (No25), encoded by ACOT1.
- 1.0175e-05 prot_O75521 [extracellular] + pmet_HMR_6448 [mitochondria] → 9-carboxy-gamma-tocotrienol [mitochondria] + acetyl-CoA [mitochondria] + AMP [mitochondria] + H2O2 [mitochondria] + NADH [mitochondria] + PPi [mitochondria]. (No26), encoded by ECI2.
- 4.5612e-06 prot_Q9UHK6 [extracellular] + pmet_HMR_6448 [mitochondria] → 9-carboxy-gamma-tocotrienol [mitochondria] + acetyl-CoA [mitochondria] + AMP [mitochondria] + H2O2 [mitochondria] + NADH [mitochondria] + PPi [mitochondria]. (No27), encoded by AMACR.
- 6.4094e-05 prot_Q9NUI1 [extracellular] + pmet_HMR_6448 [mitochondria] → 9-carboxy-gamma-tocotrienol [mitochondria] + acetyl-CoA [mitochondria] + AMP [mitochondria] + H2O2 [mitochondria] + NADH [mitochondria] + PPi [mitochondria]. (No28), encoded by DECR2.
- 13-carboxy-gamma-tocopherol + ATP + CoA + H+ + H2O + NAD+ + O2 → 11-carboxy-gamma-chromanol + AMP + H2O2 + NADH + PPi + propanoyl-CoA in the mitochondria. HMR_6470, no gene assigned.
- 11-carboxy-gamma-chromanol + ATP + CoA + H+ + H2O + NAD+ + O2 → pmet_HMR_6471 in the mitochondria. (arm), encoded by ACAA1 or HSD17B10 or HADHA or ACOX3 or ACOT7 or ACOT8 or ACOT2 or ECHS1 or SLC27A1 or HSD17B4 or BAAT or HADHB or HADH or SLC27A2 or SLC27A3 or AASDH or ACOX1 or ACSF2 or SLC27A4 or ACAA2 or ACSF3 or ACOT4 or ACOT1 or AMACR or ENSG00000263163 or ENSG00000276559.
- 1.8769e-05 prot_P09110 [extracellular] + pmet_HMR_6471 [mitochondria] → 9-carboxy-gamma-chromanol [mitochondria] + acetyl-CoA [mitochondria] + AMP [mitochondria] + H2O2 [mitochondria] + NADH [mitochondria] + PPi [mitochondria]. (No1), encoded by ACAA1.